One subsystem of AGORA2 Escherichia coli KTE187, a genome-scale metabolic model of Escherichia coli KTE187, version 2.01: 31 reactions and 49 genes.

reaction | equation | compartment | EC | gene rule | PMID
5-dehydro-D-gluconate reductase | 5-Dehydro-D-gluconate + H+ + NADPH <=> D-gluconate + NADP+ | cytosol | 1.1.1.69 | A13K_RS20855 or (WP_000345753.1 or WP_000998695.1) | -
Gluconate dehydratase | D-gluconate => 2-Dehydro-3-deoxy-D-gluconate + H2O | cytosol | 4.2.1.39 | WP_001273939.1 | -
gluconokinase | ATP + D-gluconate => 6-Phospho-D-gluconate + ADP + H+ | cytosol | 2.7.1.12 | (A13K_RS03225 or WP_000108320.1 or A13K_RS20845) or (A13K_RS03225 or WP_000108320.1 or A13K_RS20845) | -
6-phosphogluconate dehydratase | 6-Phospho-D-gluconate => 2-Dehydro-3-deoxy-D-gluconate 6-phosphate + H2O | cytosol | 4.2.1.12 | 1181733.3.2394_2.peg | -
2-dehydro-3-deoxy-phosphogluconate aldolase | 2-Dehydro-3-deoxy-D-gluconate 6-phosphate => Glyceraldehyde 3-phosphate + Pyruvate | cytosol | 4.1.2.14 | - | -
2-Deoxy-D-ribose-5-phosphate acetaldehyde-lyase | 2-deoxy-D-ribose 5-phosphate(2-) <=> Acetaldehyde + Glyceraldehyde 3-phosphate | cytosol | 4.1.2.4 | A13K_RS20430 | -
Transaldolase | Glyceraldehyde 3-phosphate + Sedoheptulose 7-phosphate <=> D-Erythrose 4-phosphate + D-Fructose 6-phosphate | cytosol | 2.2.1.2 | 1181733.3.3064_41.peg or 1181733.3.454_41.peg | -
Sedoheptulose 1,7-bisphosphate D-glyceraldehyde-3-phosphate-lyase | Sedoheptulose 1,7-bisphosphate <=> Dihydroxyacetone phosphate + D-Erythrose 4-phosphate | cytosol | 4.1.2.13 | A13K_RS05905 or A13K_RS09560 or WP_000440772.1 | -
Transketolase | D-Erythrose 4-phosphate + D-xylulose 5-phosphate(2-) <=> D-Fructose 6-phosphate + Glyceraldehyde 3-phosphate | cytosol | 2.2.1.1 | 1181733.3.3065_42.peg or 1181733.3.3503_42.peg or 1181733.3.4474_42.peg | -
D-xylulose-5-phosphate:thiamin diphosphate glycolaldehydetransferase | H+ + Thiamine diphosphate + D-xylulose 5-phosphate(2-) <=> alpha,beta-Dihydroxyethyl-ThDP + Glyceraldehyde 3-phosphate | cytosol | - | WP_000006816.1 | -
Transketolase | alpha-D-Ribose 5-phosphate + D-xylulose 5-phosphate(2-) <=> Glyceraldehyde 3-phosphate + Sedoheptulose 7-phosphate | cytosol | 2.2.1.1 | 1181733.3.3065_42.peg or 1181733.3.3503_42.peg or 1181733.3.4474_42.peg | -
ATPSedoheptulose 7-phosphate 1-phosphotransferase | ATP + Sedoheptulose 7-phosphate => ADP + H+ + Sedoheptulose 1,7-bisphosphate | cytosol | 2.7.1.11 | A13K_RS00370 | -
Phosphogluconate Dehydrogenase | 6-Phospho-D-gluconate + NADP+ => CO2 + NADPH + D-ribulose 5-phosphate(2-) | cytosol | 1.1.1.351, 1.1.1.44 | 1181733.3.2662_18.peg | -
Ribulose 5-Phosphate 3-Epimerase | D-ribulose 5-phosphate(2-) <=> D-xylulose 5-phosphate(2-) | cytosol | 5.1.3.1 | A13K_RS03525 or WP_000816280.1 | -
Ribose-5-Phosphate Isomerase | alpha-D-Ribose 5-phosphate <=> D-ribulose 5-phosphate(2-) | cytosol | 5.3.1.6 | 1181733.3.153_40.peg | -
Deoxyribokinase | ATP + 2-deoxy-D-ribose => 2-deoxy-D-ribose 5-phosphate(2-) + ADP + H+ | cytosol | 2.7.1.15 | WP_000350263.1 or WP_000196712.1 or A13K_RS01590 or A13K_RS00960 or WP_001361088.1 | -
2-Deoxy-D-Ribose 1-Phosphate 1, 5-Phosphomutase Ec:5.4.2.7 | 2-Deoxy-D-ribose 1-phosphate <=> 2-deoxy-D-ribose 5-phosphate(2-) | cytosol | 5.4.2.7 | (WP_000090645.1 or WP_000816471.1 or A13K_RS20420) or A13K_RS21450 | -
glucose 6-phosphate dehydrogenase | D-Glucose 6-phosphate + NADP+ => 6-phospho-D-glucono-1,5-lactone + H+ + NADPH | cytosol | - | WP_000301727.1 or A13K_RS11140 | -
6-Phosphogluconolactonase | 6-phospho-D-glucono-1,5-lactone + H2O => 6-Phospho-D-gluconate + H+ | cytosol | 3.1.1.31 | 1181733.3.1122_32.peg | -
Glucose dehydrogenase (ubiquinone-8 as acceptor), periplasmatic | D-glucose [periplasm] + H2O [periplasm] + Ubiquinone-8 [cytosol] => D-gluconate [periplasm] + H+ [periplasm] + Ubiquinol-8 [cytosol] | several | - | - | -
beta-D-Glucose:quinone 1-oxoreductase (menaquinone) | beta D-glucose + Menaquinone 8 <=> Gluconolactone + Menaquinol 8 | cytosol | - | 1181733.3.577_17.peg | -
beta-D-Glucose:quinone 1-oxoreductase (ubiquinone), irreversible | beta D-glucose + Ubiquinone-8 => Gluconolactone + Ubiquinol-8 | cytosol | - | 1181733.3.577_17.peg | -
ATP:Sedoheptulose 1-Phosphotransferase | Sedoheptulose + ATP <=> Sedoheptulose 1-phosphate + ADP + H+ | cytosol | 2.7.1.3 | A13K_RS22445 or A13K_RS00040 | -
L-idonate 5-dehydrogenase | 5-Dehydro-D-gluconate + H+ + NADH <=> L-Idonate + NAD+ | cytosol | 1.1.1.264 | (A13K_RS20850 or WP_001197423.1) or (WP_001197423.1 or A13K_RS20850) | -
L-indonate 5-dehydrogenase (NADP) | 5-Dehydro-D-gluconate + H+ + NADPH => L-Idonate + NADP+ | cytosol | 1.1.1.264 | (WP_001197423.1 or A13K_RS20850) or (WP_001197423.1 or A13K_RS20850) | -
Phosphopentomutase | alpha-D-Ribose 1-phosphate <=> alpha-D-Ribose 5-phosphate | cytosol | 5.4.2.-, 5.4.2.2, 5.4.2.7 | (A13K_RS20420 or WP_000816471.1 or WP_000090645.1) or (WP_000775772.1 or A13K_RS13765) or A13K_RS21450 | -
Phosphoribosylpyrophosphate Synthetase | ATP + alpha-D-Ribose 5-phosphate <=> AMP + H+ + 5-Phospho-alpha-D-ribose 1-diphosphate | cytosol | 2.7.6.1 | WP_001298109.1 or A13K_RS14315 | -
Ribokinase | ATP + D-ribose => ADP + H+ + alpha-D-Ribose 5-phosphate | cytosol | 2.7.1.15 | WP_000350263.1 or WP_000196712.1 or A13K_RS01590 or WP_001361088.1 or A13K_RS00960 | -
D-Ribulokinase | ATP + D-ribulose => ADP + H+ + D-ribulose 5-phosphate(2-) | cytosol | 2.7.1.47 | (WP_000951859.1 or A13K_RS20015) or (A13K_RS09525 or WP_001195613.1) | -
L-ribulokinase (L-ribulose) | ATP + L-Ribulose => ADP + H+ + L-Ribulose 5-phosphate | cytosol | 2.7.1.16 | WP_000951859.1 or A13K_RS20015 | -
Xylulokinase | ATP + D-xylulose => ADP + H+ + D-xylulose 5-phosphate(2-) | cytosol | 2.7.1.17 | A13K_RS02570 | -

Subsystem: Pentose phosphate pathway